iCBI665 (EarthToMooney/scRBA): Biosynthesis of steroids
Organism: an organism or community that the file does not name
4 reactions and 5 genes.
The model file names no subsystems; reactions are grouped by the subsystem or pathway that their identifiers have in BiGG, VMH, KEGG or MetaCyc, so a group may be only a fragment of its pathway.

1. 2-C-methyl-D-erythritol 2,4-cyclodiphosphate synthase (MCS), EC 4.6.1.12
   2 phospho 4 cytidine5 diphospho 2 C methyl D erythritol → CMP + 2 C methyl D erythritol2 4 cyclodiphosphate  (cytosol_0)
   Genes: CLO1313_RS02520_CDS_1 or CLO1313_RS02540_CDS_1

2. 1-deoxy-D-xylulose-5-phosphate reductoisomerase (DXRI), EC 1.1.1.267
   H plus + NADPH + 1 deoxy D xylulose5 phosphate → NADP + 2 C methyl D erythritol4 phosphate  (cytosol_0)
   Genes: CLO1313_RS06185_CDS_1

3. 2-C-methyl-D-erythritol 4-phosphate cytidylyltransferase (CMS), EC 2.7.7.60
   CTP + 2 C methyl D erythritol4 phosphate → PPi + 4 cytidine5 diphospho 2 C methyl D erythritol  (cytosol_0)
   Genes: CLO1313_RS02495_CDS_1

4. Dimethylallyl-diphosphate synthase (IDS2), EC 1.17.1.2
   NADPH + 1 Hydroxy 2 methyl 2 butenyl 4 diphosphate → H2O + NADP + DMAPP  (cytosol_0)
   Genes: CLO1313_RS15600_CDS_1